One subsystem of The Consensus Genome-Scale Metabolic Model of Yeast (cumbof/muODE), a genome-scale metabolic model of Saccharomyces cerevisiae S288C: 34 reactions.

1. ergosterol transport
   ergosterol [cytoplasm] <-> ergosterol [lipid particle]
   MetaNetX MNXR97950

2. H+ diffusion
   H+ [cytoplasm] <-> H+ [lipid particle]
   MetaNetX MNXR100765

3. coenzyme A: cytoplasm to LP
   CoA [cytoplasm] <-> CoA [lipid particle]
   Evidence: PMID 22672422
   KEGG R00197; MetaNetX MNXR138960
   Note: MetaNetX ID curated (PR #220)

4. hexadecanoate (n-C16:0) transport, cytoplasm-lipid particle
   palmitate [cytoplasm] <-> palmitate [lipid particle]
   MetaNetX MNXR99101

5. hexadecenoate (n-C16:1) transport, cytoplasm-lipid particle
   palmitoleate [cytoplasm] <-> palmitoleate [lipid particle]

6. octadecanoate (n-C18:0) transport, cytoplasm-lipid particle
   stearate [cytoplasm] <-> stearate [lipid particle]
   MetaNetX MNXR99109

7. octadecenoate (n-C18:1) transport, cytoplasm-lipid particle
   oleate [cytoplasm] <-> oleate [lipid particle]
   MetaNetX MNXR99110

8. lauroyl-CoA transport, cytoplasm-lipid particle
   lauroyl-CoA [cytoplasm] <-> lauroyl-CoA [lipid particle]

9. myristoyl-CoA transport, cytoplasm-lipid particle
   myristoyl-CoA [cytoplasm] <-> myristoyl-CoA [lipid particle]

10. palmitoyl-CoA transport, cytoplasm-lipid particle
   palmitoyl-CoA [cytoplasm] <-> palmitoyl-CoA [lipid particle]
   MetaNetX MNXR103046

11. palmitoleoyl-CoA transport, cytoplasm-lipid particle
   palmitoleoyl-CoA(4-) [cytoplasm] <-> palmitoleoyl-CoA(4-) [lipid particle]

12. stearoyl-CoA transport, cytoplasm-lipid particle
   stearoyl-CoA [cytoplasm] <-> stearoyl-CoA [lipid particle]
   MetaNetX MNXR104598

13. oleoyl-CoA transport, cytoplasm-lipid particle
   oleoyl-CoA [cytoplasm] <-> oleoyl-CoA [lipid particle]
   MetaNetX MNXR128426

14. glycerol 3-phosphate transport, cytoplasm-lipid particle
   glycerol 3-phosphate [cytoplasm] <-> glycerol 3-phosphate [lipid particle]
   MetaNetX MNXR100308

15. dihydroxyacetone phosphate transport, cytoplasm-lipid particle
   dihydroxyacetone phosphate [cytoplasm] <-> dihydroxyacetone phosphate [lipid particle]
   MetaNetX MNXR97366

16. NADPH transport, cytoplasm-lipid particle
   NADPH [cytoplasm] <-> NADPH [lipid particle]
   MetaNetX MNXR101894

17. NADP(+) transport, cytoplasm-lipid particle
   NADP(+) [cytoplasm] <-> NADP(+) [lipid particle]
   MetaNetX MNXR101896

18. ATP transport, cytoplasm-lipid particle
   ATP [cytoplasm] <-> ATP [lipid particle]
   MetaNetX MNXR96140

19. AMP transport, cytoplasm-lipid particle
   AMP [cytoplasm] <-> AMP [lipid particle]
   MetaNetX MNXR95830

20. diphosphate transport, cytoplasm-lipid particle
   diphosphate [cytoplasm] <-> diphosphate [lipid particle]
   MetaNetX MNXR103112

21. diglyceride (1-16:0, 2-16:1) transport, cytoplasm-lipid particle
   diglyceride (1-16:0, 2-16:1) [cytoplasm] <-> diglyceride (1-16:0, 2-16:1) [lipid particle]

22. diglyceride (1-16:1, 2-16:1) transport, cytoplasm-lipid particle
   diglyceride (1-16:1, 2-16:1) [cytoplasm] <-> diglyceride (1-16:1, 2-16:1) [lipid particle]

23. diglyceride (1-18:0, 2-16:1) transport, cytoplasm-lipid particle
   diglyceride (1-18:0, 2-16:1) [cytoplasm] <-> diglyceride (1-18:0, 2-16:1) [lipid particle]

24. diglyceride (1-18:1, 2-16:1) transport, cytoplasm-lipid particle
   diglyceride (1-18:1, 2-16:1) [cytoplasm] <-> diglyceride (1-18:1, 2-16:1) [lipid particle]

25. diglyceride (1-16:0, 2-18:1) transport, cytoplasm-lipid particle
   diglyceride (1-16:0, 2-18:1) [cytoplasm] <-> diglyceride (1-16:0, 2-18:1) [lipid particle]

26. diglyceride (1-16:1, 2-18:1) transport, cytoplasm-lipid particle
   diglyceride (1-16:1, 2-18:1) [cytoplasm] <-> diglyceride (1-16:1, 2-18:1) [lipid particle]

27. diglyceride (1-18:0, 2-18:1) transport, cytoplasm-lipid particle
   diglyceride (1-18:0, 2-18:1) [cytoplasm] <-> diglyceride (1-18:0, 2-18:1) [lipid particle]

28. diglyceride (1-18:1, 2-18:1) transport, cytoplasm-lipid particle
   diglyceride (1-18:1, 2-18:1) [cytoplasm] <-> diglyceride (1-18:1, 2-18:1) [lipid particle]

29. H2O transport, cytoplasm-lipid particle
   H2O [cytoplasm] <-> H2O [lipid particle]
   MetaNetX MNXR98641

30. glycerol transport, lipid particle-cytoplasm
   glycerol [lipid particle] <-> glycerol [cytoplasm]
   MetaNetX MNXR100343

31. docosanoyl-CoA transport, lipid particle-cytoplasm
   docosanoyl-CoA [lipid particle] <-> docosanoyl-CoA [cytoplasm]

32. tetracosanoyl-CoA transport, lipid particle-cytoplasm
   tetracosanoyl-CoA [lipid particle] <-> tetracosanoyl-CoA [cytoplasm]
   MetaNetX MNXR137463

33. hexacosanoyl-CoA transport, lipid particle-cytoplasm
   hexacosanoyl-CoA [lipid particle] <-> hexacosanoyl-CoA [cytoplasm]
   MetaNetX MNXR124347

34. farnesyl diphosphate transport
   farnesyl diphosphate [cytoplasm] <-> farnesyl diphosphate [lipid particle]
   MetaNetX MNXR99646
   Note: added after Gapfilling (PR #185); seed:rxn13290; unknown transporter

Subsystem: Transport [c, lp]